One subsystem of Leptolyngbya_sp.O-77 (paromita98/RECONSTRUCTION-OF-GENOME-SCALE-METABOLIC-MODEL), a genome-scale metabolic model of an organism or community that the file does not name: 14 reactions and 6 genes.

- ATP + Glucose-1-phosphate ⇌ PPi + ADPglucose in the cytosol. ATP:alpha-D-glucose-1-phosphate adenylyltransferase (EC 2.7.7.27), encoded by NZ_AP017367_1_4816153_4817430. KEGG R00948; MetaNetX MNXR100243.
- ADPglucose + glycogen(n-1) → ADP + Glycogen in the cytosol. glycogen synthase (ADPGlc) (EC 2.4.1.21), encoded by NZ_AP017367_1_2290445_2291911 or NZ_AP017367_1_696892_698196.
- Amylose ⇌ Glycogen in the cytosol. 1,4-alpha-glucan branching enzyme (EC 2.4.1.18), encoded by NZ_AP017367_1_273839_276073.
- Glucose-1-phosphate ⇌ D-glucose-6-phosphate in the cytosol. alpha-D-Glucose 1-phosphate 1,6-phosphomutase (EC 5.4.2.2, 2.7.5.1), encoded by NZ_AP017367_1_5402901_5401276. KEGG R08639; MetaNetX MNXR102548.
- D-glucose-6-phosphate ⇌ D-fructose-6-phosphate in the cytosol. D-glucose-6-phosphate aldose-ketose-isomerase (EC 5.3.1.9), encoded by NZ_AP017367_1_1253270_1251738. KEGG R00771; MetaNetX MNXR106678.
- beta-D-Glucose 6-phosphate ⇌ D-fructose-6-phosphate in the cytosol. beta-D-Glucose 6-phosphate ketol-isomerase (EC 5.3.1.9), encoded by NZ_AP017367_1_1253270_1251738.
- D-glucose-6-phosphate ⇌ beta-D-Glucose 6-phosphate in the cytosol. alpha-D-Glucose 6-phosphate ketol-isomerase (EC 5.3.1.9), encoded by NZ_AP017367_1_1253270_1251738.
- Glucose-1-phosphate ⇌ beta-D-Glucose 6-phosphate in the cytosol. alpha-D-glucose 1,6-phosphomutase (EC 5.4.2.2, 2.7.5.1), encoded by NZ_AP017367_1_5402901_5401276.
- Ribose 1-phosphate ⇌ ribose-5-phosphate in the cytosol. D-Ribose 1,5-phosphomutase (EC 5.4.2.2, 2.7.5.1), encoded by NZ_AP017367_1_5402901_5401276. MetaNetX MNXR106810.
- alpha-D-Hexose 1-phosphate ⇌ alpha-D-Hexose 6-phosphate in the cytosol. alpha-D-Hexose 1-phosphate 1,6-phosphomutase (EC 5.4.2.2, 2.7.5.1), encoded by NZ_AP017367_1_5402901_5401276. KEGG R03319; MetaNetX MNXR108091.
- branching glycogen → Glycogen in the cytosol. 1,4-alpha-glucan branching enzyme (glycogen -> bglycogen) (EC 2.4.1.18), encoded by NZ_AP017367_1_273839_276073.
- Ribose 1-phosphate ⇌ alpha-D-Ribose 5-phosphate in the cytosol. D-Ribose 1,5-phosphomutase (EC 5.4.2.2, 2.7.5.1), encoded by NZ_AP017367_1_5402901_5401276.
- 6-O-phosphonato-alpha-D-glucopyranose ⇌ 6-O-phosphonato-beta-D-fructofuranose in the cytosol. alpha-D-Glucose 6-phosphate ketol-isomerase (EC 5.3.1.9), encoded by NZ_AP017367_1_1253270_1251738.
- H2O + 4 ATP + 4 Glucose-1-phosphate → 4 PPi + 4 ADP + glycogen(n-1) in the cytosol. rxn90051_c0 (EC 2.4.1.21), encoded by NZ_AP017367_1_2290445_2291911 or NZ_AP017367_1_696892_698196.

Subsystem: starch biosynthesis